One subsystem of AGORA2 Bacillus pumilus ATCC 7061, a genome-scale metabolic model of Bacillus pumilus ATCC 7061, version 2.01: 42 reactions and 37 genes.

1. (S)-2-methylbutanoyl-CoA:enzyme N6-(dihydrolipoyl)lysine S-(2-methylbutanoyl)transferase, EC 2.3.1.168
   2-methylbutanoyl-CoA(4-) + dihydrolipoamide <-> S-(2-Methylbutanoyl)-dihydrolipoamide + CoA  (cytosol)
   Genes: g.2139.peg.1215
   MetaNetX MNXR80058

2. 3-methylbutanoyl-CoA:enzyme N6-(dihydrolipoyl)lysine, EC 2.3.1.168
   dihydrolipoamide + Isovaleryl-CoA <-> S-(2-Methylbutanoyl)-dihydrolipoamide + CoA  (cytosol)
   Genes: g.2139.peg.1215
   MetaNetX MNXR80105

3. LPAMMBT2, EC 1.2.4.4
   2-Methyl-1-hydroxybutyl-TPP + lipoamide <-> S-(2-Methylbutanoyl)-dihydrolipoamide + Thiamine diphosphate  (cytosol)
   Genes: g.2139.peg.1793 and g.2139.peg.1176
   MetaNetX MNXR80309

4. Branched-chain alpha-keto acid dehydrogenase, E1 component, beta subunit (EC 1.2.4.4)
   3-methyl-2-oxobutanoate + H+ + Thiamine diphosphate -> 2-Methyl-1-hydroxypropyl-TPP + CO2  (cytosol)
   Genes: g.2139.peg.1793 and g.2139.peg.1176
   MetaNetX MNXR75110

5. LPAMMPT, EC 1.2.4.4
   2-Methyl-1-hydroxypropyl-TPP + lipoamide <-> S-(2-Methylpropanoyl)-dihydrolipoamide + Thiamine diphosphate  (cytosol)
   Genes: g.2139.peg.1793 and g.2139.peg.1176
   MetaNetX MNXR80306

6. 2-methylpropanoyl-coa[c]:enzyme N6-(dihydrolipoyl)lysine, EC 2.3.1.168
   dihydrolipoamide + isobutyryl-CoA(4-) <-> S-(2-Methylpropanoyl)-dihydrolipoamide + CoA  (cytosol)
   Genes: g.2139.peg.1215
   MetaNetX MNXR79575

7. 3 methyl 2 oxopentanoate decarboxylase, EC 1.2.4.4
   3-methyl-2-oxopentanoate + H+ + Thiamine diphosphate -> 2-Methyl-1-hydroxybutyl-TPP + CO2  (cytosol)
   Genes: g.2139.peg.1793 and g.2139.peg.1176
   MetaNetX MNXR80308

8. 4-methyl-2-oxopentanoate decarboxylase, EC 1.2.4.4
   4-methyl-2-oxopentanoate + H+ + Thiamine diphosphate -> 3-Methyl-1-hydroxybutyl-TPP + CO2  (cytosol)
   Genes: g.2139.peg.1793 and g.2139.peg.1176
   MetaNetX MNXR75112

9. LPAMMBT, EC 1.2.4.4
   3-Methyl-1-hydroxybutyl-TPP + lipoamide <-> S-(3-Methylbutanoyl)-dihydrolipoamide + Thiamine diphosphate  (cytosol)
   Genes: g.2139.peg.1176 and g.2139.peg.1793
   MetaNetX MNXR80307

10. (S)-2-Aceto-2-hydroxybutanoate pyruvate-lyase (carboxylating), EC 2.2.1.6
   2-Oxobutanoate + Hydroxy ethyl Thiamin diphosphate <-> (S)-2-Aceto-2-hydroxybutanoate + Thiamine diphosphate  (cytosol)
   Genes: 536229.4.3177_7.peg or 536229.4.3178_6.peg
   MetaNetX MNXR79679

11. (S)-2-Aceto-2-hydroxybutanoate isomerase, EC 1.1.1.86, 5.4.99.3
   (S)-2-Aceto-2-hydroxybutanoate <-> (R)-3-Hydroxy-3-methyl-2-oxopentanoate  (cytosol)
   Genes: g.2139.peg.2991 or g.2139.peg.2991
   MetaNetX MNXR76597

12. (R)-2,3-Dihydroxy-3-methylpentanoate:NADP+ oxidoreductase, EC 1.1.1.86
   (R)-2,3-Dihydroxy-3-methylpentanoate + NADP+ <-> (R)-3-Hydroxy-3-methyl-2-oxopentanoate + H+ + NADPH  (cytosol)
   Genes: g.2139.peg.2991 or g.2139.peg.2991
   MetaNetX MNXR83171

13. ketol-acid reductoisomerase (2-Acetolactate), EC 1.1.1.86
   (S)-2-Aceto-2-hydroxybutanoate + H+ + NADPH <-> (R)-2,3-Dihydroxy-3-methylpentanoate + NADP+  (cytosol)
   Genes: 536229.4.3176.peg

14. Dihydroxy-acid dehydratase (2,3-dihydroxy-3-methylpentanoate), EC 4.2.1.9
   (R)-2,3-Dihydroxy-3-methylpentanoate -> 3-methyl-2-oxopentanoate + H2O  (cytosol)
   Genes: 536229.4.2850.peg or 536229.4.2851.peg
   MetaNetX MNXR79704

15. Isoleucine Transaminase, EC 2.6.1.42
   2-Oxoglutarate + L-isoleucine <-> 3-methyl-2-oxopentanoate + L-glutamate  (cytosol)
   Genes: 536229.4.2334_18.peg or 536229.4.3179_18.peg
   Rhea 24804; KEGG R02199; MetaNetX MNXR96228

16. Leucine Transaminase, EC 2.6.1.42, 2.6.1.6, 2.6.1.67
   2-Oxoglutarate + L-leucine <-> 4-methyl-2-oxopentanoate + L-glutamate  (cytosol)
   Genes: 536229.4.2334_18.peg or 536229.4.3179_18.peg
   Rhea 18324; KEGG R01090; MetaNetX MNXR96229

17. Valine Transaminase, EC 2.6.1.42, 2.6.1.6
   2-Oxoglutarate + L-valine <-> 3-methyl-2-oxobutanoate + L-glutamate  (cytosol)
   Genes: 536229.4.2334_18.peg or 536229.4.3179_18.peg
   KEGG R01214; MetaNetX MNXR96230

18. 3-methyl-2-oxobutanoate synthase, EC 2.3.3.13, 4.1.3.12
   3-Carboxy-3-hydroxy-4-methylpentanoate + CoA + H+ <-> 3-methyl-2-oxobutanoate + Acetyl-CoA + H2O  (cytosol)
   Genes: 536229.4.1818.peg or 536229.4.3175.peg
   MetaNetX MNXR3135

19. Valine dehydrogenase (NAD+), EC 1.4.1.23
   H2O + NAD+ + L-valine <-> 3-methyl-2-oxobutanoate + H+ + NADH + Ammonium  (cytosol)
   Genes: 536229.4.2623.peg
   MetaNetX MNXR93715

20. pyruvatethiamin diphosphate acetaldehydetransferase, EC 2.2.1.6
   H+ + Pyruvate + Thiamine diphosphate -> CO2 + Hydroxy ethyl Thiamin diphosphate  (cytosol)
   Genes: 536229.4.peg.2096 or 536229.4.peg.3177 or 536229.4.peg.3178
   MetaNetX MNXR73600

21. 2-Acetolactate pyruvate-lyase (carboxylating), EC 2.2.1.6
   (S)-2-Acetolactate + Thiamine diphosphate <-> Hydroxy ethyl Thiamin diphosphate + Pyruvate  (cytosol)
   Genes: 536229.4.3177_7.peg or 536229.4.3178_6.peg
   MetaNetX MNXR70454

22. Lipoamide synthase, EC 1.2.4.1
   S-Acetyldihydrolipoamide + Thiamine diphosphate -> Hydroxy ethyl Thiamin diphosphate + lipoamide  (cytosol)
   Genes: g.2139.peg.3744 and g.2139.peg.3992
   MetaNetX MNXR79609

23. (S)-2-methylbutanoyl-CoA:oxygen 2,3-oxidoreductase, EC 1.3.8.1
   2 2-methylbutanoyl-CoA(4-) + O2 -> 2 2-methylcrotonoyl-CoA(4-) + 2 H2O  (cytosol)
   Genes: g.2139.peg.954 or g.2139.peg.1400 or g.2139.peg.1543 or g.2139.peg.369 or g.2139.peg.2840
   MetaNetX MNXR79601

24. 3-Methylbutanoyl-CoA:(acceptor) 2,3-oxidoreductase, EC 1.3.8.4
   FAD + Isovaleryl-CoA <-> 3-methylbut-2-enoyl-CoA(4-) + FADH2  (cytosol)
   Genes: g.2139.peg.1645
   MetaNetX MNXR81484

25. Methylcrotonyl-CoA carboxylase, EC 6.4.1.4
   3-methylbut-2-enoyl-CoA(4-) + ATP + Bicarbonate <-> trans-3-methylglutaconyl-CoA(5-) + ADP + H+ + phosphate  (cytosol)
   Genes: g.2139.peg.1638 and g.2139.peg.2063
   MetaNetX MNXR3438

26. (S)-3-Hydroxy-3-methylglutaryl-CoA hydro-lyase, EC 4.2.1.18
   Hydroxymethylglutaryl-CoA <-> trans-3-methylglutaconyl-CoA(5-) + H2O  (cytosol)
   Genes: g.2139.peg.1243 or g.2139.peg.1243
   MetaNetX MNXR3519

27. acyl-CoA dehydrogenase (Isobutiryl-CoA), EC 1.3.8.1
   2 isobutyryl-CoA(4-) + O2 -> 2 2-Methylprop-2-enoyl-CoA + 2 H2O  (cytosol)
   Genes: g.2139.peg.1543 or g.2139.peg.369 or g.2139.peg.2840 or g.2139.peg.954 or g.2139.peg.1400
   MetaNetX MNXR428

28. dihydroxy-acid dehydratase (2,3-dihydroxy-3-methylbutanoate), EC 4.2.1.9
   (R)-2,3-Dihydroxy-3-methylbutanoate -> 3-methyl-2-oxobutanoate + H2O  (cytosol)
   Genes: 536229.4.2850.peg or 536229.4.2851.peg
   MetaNetX MNXR68691

29. 3 hydroxyisobutyrate dehydrogenase, EC 1.1.1.31
   3-hydroxy-2-methylpropanoate + NAD+ -> 2-methyl-3-oxopropanoate + H+ + NADH  (cytosol)
   Genes: g.2139.peg.726
   MetaNetX MNXR2960

30. methylmalonate-semialdehyde dehydrogenase, EC 1.2.1.27
   2-methyl-3-oxopropanoate + CoA + NAD+ -> CO2 + NADH + Propanoyl-CoA  (cytosol)
   Genes: g.2139.peg.3934
   MetaNetX MNXR3609

31. (2R,3S)-3-methylmalate:NAD+ oxidoreductase
   D-erythro-3-Methylmalate + NAD+ -> 2-Oxobutanoate + CO2 + NADH  (cytosol)
   Genes: 536229.4.3174.peg or 536229.4.84.peg

32. 3-isopropylmalate dehydrogenase (EC 1.1.1.85)
   3-Carboxy-2-hydroxy-4-methylpentanoate + NAD+ <-> 3-Carboxy-4-methyl-2-oxopentanoate + H+ + NADH  (cytosol)
   Genes: 536229.4.3174.peg or 536229.4.84.peg
   MetaNetX MNXR3132

33. 2-Oxo-4-methyl-3-carboxypentanoate decarboxylation, EC 1.1.1.85
   3-Carboxy-4-methyl-2-oxopentanoate + H+ -> 4-methyl-2-oxopentanoate + CO2  (cytosol)
   MetaNetX MNXR3962

34. 3-isopropylmalate dehydratase, EC 4.2.1.33
   3-Carboxy-2-hydroxy-4-methylpentanoate <-> 2-Isopropylmaleate + H2O  (cytosol)
   Genes: 536229.4.3172_16.peg or 536229.4.3173_15.peg
   MetaNetX MNXR3134

35. 2-isopropylmalate hydratase, EC 4.2.1.33
   2-Isopropylmaleate + H2O <-> 3-Carboxy-3-hydroxy-4-methylpentanoate  (cytosol)
   Genes: 536229.4.3172_16.peg or 536229.4.3173_15.peg
   MetaNetX MNXR3133

36. ketol-acid reductoisomerase (2,3-dihydroxy-3-methylbutanoate), EC 1.1.1.86
   (R)-2,3-Dihydroxy-3-methylbutanoate + NADP+ <-> (S)-2-Acetolactate + H+ + NADPH  (cytosol)
   Genes: 536229.4.3176.peg
   MetaNetX MNXR69294

37. (S)-2-Acetolactate isomerase, EC 5.4.99.3, 1.1.1.86
   (S)-2-Acetolactate <-> 2-Oxo-3-hydroxyisovalerate  (cytosol)
   Genes: 536229.4.3176.peg
   MetaNetX MNXR74397

38. ketol-acid reductoisomerase (2,3-dihydroxy-3-methylbutanoate), EC 1.1.1.86
   (R)-2,3-Dihydroxy-3-methylbutanoate + NADP+ <-> 2-Oxo-3-hydroxyisovalerate + H+ + NADPH  (cytosol)
   Genes: 536229.4.3176.peg
   MetaNetX MNXR74267

39. L-leucine:NAD+ oxidoreductase(deaminating) irreversible
   H2O + L-leucine + NAD+ -> 4-methyl-2-oxopentanoate + H+ + NADH + Ammonium  (cytosol)
   Genes: 536229.4.2623.peg

40. ile-L[c]:nad[c]+ oxidoreductase(deaminating) irreversible
   H2O + L-isoleucine + NAD+ -> 3-methyl-2-oxopentanoate + H+ + NADH + Ammonium  (cytosol)
   Genes: 536229.4.2623.peg

41. 2-Methylacetyl-CoA thiolase, EC 2.3.1.16
   2-methylacetoacetyl-CoA(4-) + CoA -> Acetyl-CoA + Propanoyl-CoA  (cytosol)
   Genes: g.2139.peg.1922 or (g.2139.peg.2711 or g.2139.peg.554)
   MetaNetX MNXR342

42. methylmalonate-semialdehyde dehydrogenase (malonic semialdehyde), EC 1.2.1.27
   CoA + 3-oxopropanoate + NAD+ -> Acetyl-CoA + CO2 + NADH  (cytosol)
   Genes: g.2139.peg.3934
   MetaNetX MNXR3607

Genes: g.2139.peg.2991, g.2139.peg.1215, g.2139.peg.1793, g.2139.peg.1176, 536229.4.1818.peg, 536229.4.3175.peg, 536229.4.3177_7.peg, 536229.4.3178_6.peg, 536229.4.peg.2096, 536229.4.peg.3177, 536229.4.peg.3178, g.2139.peg.954, g.2139.peg.1400, g.2139.peg.1543, g.2139.peg.369, g.2139.peg.2840, g.2139.peg.1645, 536229.4.3176.peg, 536229.4.2850.peg, 536229.4.2851.peg, g.2139.peg.726, 536229.4.2334_18.peg, 536229.4.3179_18.peg, 536229.4.3174.peg, 536229.4.84.peg, 536229.4.3172_16.peg, 536229.4.3173_15.peg, 536229.4.2623.peg, g.2139.peg.3744, g.2139.peg.3992, g.2139.peg.1922, g.2139.peg.2711, g.2139.peg.554, g.2139.peg.1638, g.2139.peg.2063, g.2139.peg.1243, g.2139.peg.3934

Subsystem: Valine, leucine, and isoleucine metabolism